A KEGG organism pathway
Organism: Lactococcus lactis subsp. cremoris A76 (Prokaryotes > Bacteria > Bacilli > Lactococcus)
Projected from a reference pathway through KEGG orthologs, so not all of it need apply to this organism.

[Genes]
  llh_2465: DNA ligase [K01972; EC 6.5.1.2]
  llh_9125: Replicative DNA helicase [K02314; EC 5.6.2.3]
  llh_10275: DNA primase [K02316; EC 2.7.7.101]
  llh_12435: DNA polymerase I [K02335; EC 2.7.7.7]
  llh_10435: DNA polymerase III alpha subunit [K02337; EC 2.7.7.7]
  llh_0010: DNA polymerase III beta subunit [K02338; EC 2.7.7.7]
  llh_4170: DNA polymerase III delta subunit [K02340; EC 2.7.7.7]
  llh_2330: DNA polymerase III delta prime subunit [K02341; EC 2.7.7.7]
  llh_7650: DNA polymerase III, epsilon chain [K02342; EC 2.7.7.7]
  llh_12720: DNA polymerase III subunits gamma and tau [K02343; EC 2.7.7.7]
  llh_12700: Single-stranded DNA-binding protein [K03111]
  llh_2290: Single-stranded DNA-binding protein [K03111]
  llh_7185: Ribonuclease HII [K03470; EC 3.1.26.4]
  llh_13135: Ribonuclease HIII [K03471; EC 3.1.26.4]
  llh_12345: DNA polymerase III alpha subunit [K03763; EC 2.7.7.7]

This pathway is DNA replication - Lactococcus lactis subsp. cremoris A76.
KEGG pathway llr03030
Class: Genetic Information Processing > Replication and repair
